SRR9220193.asm1 (Gibbons-Lab/2021_microbiome_course_data): Fatty Acid Metabolism
Organism: an organism or community that the file does not name
15 reactions and 4 genes.
The model file names no subsystems; reactions are grouped by the subsystem or pathway that their identifiers have in BiGG, VMH, KEGG or MetaCyc, so a group may be only a fragment of its pathway.

1. Fatty acid  CoA ligase  tetradecenoate, EC 6.2.1.3
   ATP + CoA + Tetradecenoate (n-C14:1) => AMP + Diphosphate + Tetradecenoyl-CoA (n-C14:1CoA)  (cytosol)
   Genes: k141_25_5

2. Malonyl-CoA Decarboxylase cytoplasmic, EC 4.1.1.9
   H+ + Malonyl CoA => Acetyl-CoA + CO2  (cytosol)
   Genes: k141_67_34

3. Fatty acid synthase  n C80   lumped reaction, EC 2.3.1.85
   Acetyl-CoA + 8 H+ + 3 Malonyl CoA + 6 NADPH => 3 CO2 + 4 CoA + 2 H2O + 6 NADP+ + Octanoate (n-C8:0)  (cytosol)
   Genes: k141_79_15

4. Fatty acid synthase  n C100, EC 2.3.1.85
   3 H+ + Malonyl CoA + 2 NADPH + Octanoate (n-C8:0) => CO2 + CoA + Decanoate (n-C10:0) + H2O + 2 NADP+  (cytosol)
   Genes: k141_79_15

5. Fatty acid synthase  n C120, EC 2.3.1.85
   Decanoate (n-C10:0) + 3 H+ + Malonyl CoA + 2 NADPH => CO2 + CoA + Dodecanoate (n-C12:0) + H2O + 2 NADP+  (cytosol)
   Genes: k141_79_15

6. Fatty acid synthase  n C140, EC 2.3.1.85
   Dodecanoate (n-C12:0) + 3 H+ + Malonyl CoA + 2 NADPH => CO2 + CoA + H2O + 2 NADP+ + Tetradecanoate (n-C14:0)  (cytosol)
   Genes: k141_131_46 or k141_79_15

7. Fatty acid oxidation (tetradecanoate)
   ATP + 7 CoA + 6 FAD + 6 H2O + 6 NAD+ + Tetradecanoate (n-C14:0) => 7 Acetyl-CoA + AMP + 6 FADH2 + 6 H+ + 6 NADH + Diphosphate  (cytosol)

8. Fatty acid synthase  n C160, EC 2.3.1.85
   3 H+ + Malonyl CoA + 2 NADPH + Tetradecanoate (n-C14:0) => CO2 + CoA + H2O + Hexadecanoate (n-C16:0) + 2 NADP+  (cytosol)
   Genes: k141_79_15

9. Fatty acid synthase  n C180, EC 2.3.1.85
   3 H+ + Hexadecanoate (n-C16:0) + Malonyl CoA + 2 NADPH => CO2 + CoA + H2O + 2 NADP+ + Octadecanoate (n-C18:0)  (cytosol)
   Genes: k141_79_15

10. Fatty acid oxidation (octadecanoate)
   ATP + 9 CoA + 8 FAD + 8 H2O + 8 NAD+ + Octadecanoate (n-C18:0) => 9 Acetyl-CoA + AMP + 8 FADH2 + 8 H+ + 8 NADH + Diphosphate  (cytosol)

11. Fatty acid synthase  n C181
   4 H+ + Hexadecanoate (n-C16:0) + Malonyl CoA + 3 NADPH + O2 => CO2 + CoA + 3 H2O + 3 NADP+ + Octadecenoate (n-C18:1)  (cytosol)
   Genes: k141_79_15

12. FAO10
   ATP + 9 CoA + 7 FAD + 8 H2O + 8 NAD+ + Octadecenoate (n-C18:1) => 9 Acetyl-CoA + AMP + 7 FADH2 + 8 H+ + 8 NADH + Diphosphate  (cytosol)

13. Fatty acid synthase  n C161
   4 H+ + Malonyl CoA + 3 NADPH + O2 + Tetradecanoate (n-C14:0) => CO2 + CoA + 3 H2O + Hexadecenoate (n-C16:1) + 3 NADP+  (cytosol)
   Genes: k141_79_15

14. FAO11
   ATP + 8 CoA + 6 FAD + 7 H2O + Hexadecenoate (n-C16:1) + 7 NAD+ => 8 Acetyl-CoA + AMP + 6 FADH2 + 7 H+ + 7 NADH + Diphosphate  (cytosol)

15. Long-Chain-Fatty-Acid Coenzyme A Ligase
   ATP + CoA + Dodecanoate (n-C12:0) => AMP + Dodecanoyl-CoA (n-C12:0CoA) + Diphosphate  (cytosol)
   Genes: k141_25_5

Genes: k141_25_5, k141_79_15, k141_131_46, k141_67_34